Thiamine metabolism - Promicromonospora sp. MS192
KEGG pathway proz00730
Organism: Promicromonospora sp. MS192 (Prokaryotes > Bacteria > Actinomycetota > Promicromonospora)
The steps and any description are KEGG's general ones. This genome's genes are matched to them by orthology.
Only part of this genome's gene assignments is listed here.
Class: Metabolism > Metabolism of cofactors and vitamins

Reactions:
- Aminoimidazole ribotide => 4-Amino-2-methyl-5-(phosphooxymethyl)pyrimidine. Aminoimidazole ribotide + S-Adenosyl-L-methionine <=> 4-Amino-2-methyl-5-(phosphooxymethyl)pyrimidine + 5'-Deoxyadenosine + L-Methionine + Formate + CO (R03472, EC 4.1.99.17). Catalysed by phosphomethylpyrimidine synthase: thiC (ACO229_18765).
